Streptomycin biosynthesis in an organism or community that the file does not name
Subsystem of Vibrionaceae_NWS_MAG_00017__testmultiplegenomes_RAST_fbamodel_SEED_model (TheMEMOLab/SalmonMicrobialGenomeAtlas_SMGA), a genome-scale metabolic model of an organism or community that the file does not name. It holds 5 reactions and 1 gene.
The model file names no subsystems; reactions are grouped by the subsystem or pathway that their identifiers have in BiGG, VMH, KEGG or MetaCyc, so a group may be only a fragment of its pathway.

1. 1D myo Inositol 3 phosphate phosphohydrolase (rxn00883_c0), EC 3.1.3.25
   H2O + Inositol 3-phosphate => Phosphate + L-Inositol  (cytosol_0)
   Genes: Vibrionaceae_NWS_MAG_00017__testmultiplegenomes.RAST.CDS.2718

2. dTTP:alpha-D-glucose-1-phosphate thymidylyltransferase (rxn01675_c0), EC 2.7.7.24
   TTP + Glucose-1-phosphate => dTDPglucose + PPi  (cytosol_0)
   Genes: unknown gene

3. dTDPglucose 4,6-hydro-lyase (rxn01997_c0), EC 4.2.1.46
   dTDPglucose => H2O + dTDP-4-oxo-6-deoxy-D-glucose  (cytosol_0)
   Genes: unknown gene

4. dTDP-4-dehydro-6-deoxy-D-glucose 3,5-epimerase (rxn02000_c0), EC 5.1.3.13
   dTDP-4-oxo-6-deoxy-D-glucose => dTDP-4-oxo-L-rhamnose  (cytosol_0)
   Genes: unknown gene

5. dTDP-6-deoxy-L-mannose:NADP+ 4-oxidoreductase (rxn02003_c0), EC 1.1.1.133
   NADPH + H+ + dTDP-4-oxo-L-rhamnose => dTDP-rhamnose + NADP  (cytosol_0)
   Genes: unknown gene